One subsystem of AGORA2 Pseudomonas aeruginosa 19BR, a genome-scale metabolic model of Pseudomonas aeruginosa 19BR, version 2.01: 33 reactions and 54 genes.
Reactions are grouped by the subsystem they have in other AGORA2 strains.

1. acetyl-CoA C-acyltransferase (butanoyl-CoA) (r), EC 2.3.1.16
   Acetyl-CoA + Butanoyl-CoA ⇌ 3-Oxohexanoyl-CoA + CoA  (cytoplasm)
   Genes: IAI_RS0109055 or IAI_RS0117235 or IAI_RS0113875 or IAI_RS0110475 or IAI_RS0117610 or WP_003113978.1 or IAI_RS0122235 or IAI_RS0119945 or IAI_RS0127580 or IAI_RS0109055 or IAI_RS0120525 or WP_003119369.1 or WP_003102299.1 or IAI_RS0113875 or IAI_RS0117610 or IAI_RS0119945 or WP_003121716.1 or IAI_RS0105305 or IAI_RS0127580 or WP_003132617.1 or WP_003084064.1 or WP_019726929.1 or IAI_RS0117235 or IAI_RS0122235 or WP_003087747.1
   MetaNetX MNXR343

2. acetyl-CoA C-acyltransferase (hexanoyl-CoA) (r), EC 2.3.1.16
   Acetyl-CoA + Hexanoyl-CoA (n-C6:0CoA) ⇌ 3-Oxooctanoyl-CoA + CoA  (cytoplasm)
   Genes: IAI_RS0109055 or IAI_RS0117235 or IAI_RS0110475 or IAI_RS0113875 or WP_003113978.1 or IAI_RS0117610 or IAI_RS0122235 or IAI_RS0119945 or IAI_RS0127580
   MetaNetX MNXR344

3. acetyl-CoA C-acyltransferase (octanoyl-CoA) (r), EC 2.3.1.16
   Acetyl-CoA + Octanoyl-CoA (n-C8:0CoA) ⇌ 3-Oxodecanoyl-CoA + CoA  (cytoplasm)
   Genes: IAI_RS0122235 or WP_003113978.1 or IAI_RS0117610 or IAI_RS0113875 or IAI_RS0110475 or IAI_RS0119945 or IAI_RS0127580 or IAI_RS0109055 or IAI_RS0117235
   MetaNetX MNXR345

4. acetyl-CoA C-acyltransferase (decanoyl-CoA) (r), EC 2.3.1.16
   Acetyl-CoA + Decanoyl-CoA (n-C10:0CoA) ⇌ 3-Oxododecanoyl-CoA + CoA  (cytoplasm)
   Genes: IAI_RS0117235 or IAI_RS0109055 or IAI_RS0127580 or WP_003113978.1 or IAI_RS0117610 or IAI_RS0122235 or IAI_RS0113875 or IAI_RS0110475 or IAI_RS0119945
   MetaNetX MNXR346

5. acetyl-CoA C-acyltransferase (dodecanoyl-CoA) (r), EC 2.3.1.16
   Acetyl-CoA + Dodecanoyl-CoA (n-C12:0CoA) ⇌ 3-Oxotetradecanoyl-CoA + CoA  (cytoplasm)
   Genes: IAI_RS0109055 or IAI_RS0117235 or IAI_RS0110475 or IAI_RS0113875 or IAI_RS0122235 or WP_003113978.1 or IAI_RS0117610 or IAI_RS0119945 or IAI_RS0127580
   MetaNetX MNXR347

6. acetyl-CoA C-acyltransferase (tetradecanoyl-CoA) (r), EC 2.3.1.16
   Acetyl-CoA + Tetradecanoyl-CoA (n-C14:0CoA) ⇌ 3-oxopalmitoyl-CoA(4-) + CoA  (cytoplasm)
   Genes: IAI_RS0117235 or IAI_RS0109055 or IAI_RS0127580 or IAI_RS0119945 or IAI_RS0110475 or IAI_RS0113875 or IAI_RS0117610 or WP_003113978.1 or IAI_RS0122235
   MetaNetX MNXR348

7. O-Acylcarnitine acylhydrolase
   H2O + O-Acylcarnitine ⇌ R total + L-Carnitine + H+  (cytoplasm)
   Genes: WP_003113441.1

8. Carnitine:NAD+ 3-oxidoreductase
   L-Carnitine + NAD+ ⇌ 3-Dehydrocarnitine + H+ + NADH  (cytoplasm)
   Genes: IAI_RS0130735

9. Acetyl Coenzyme A Carboxylase, EC 6.4.1.2
   Acetyl-CoA + ATP + Bicarbonate → ADP + H+ + Malonyl-CoA + phosphate  (cytoplasm)
   Genes: IAI_RS0111300 or IAI_RS0102530 or IAI_RS0102525
   Rhea 11311; KEGG R00742; MetaNetX MNXR95219

10. Malonyl Coenzyme A-Acp Transacylase, EC 2.3.1.85
   acyl carrier protein + Malonyl-CoA ⇌ CoA + Malonyl-[acyl-carrier protein]  (cytoplasm)
   Genes: WP_003104134.1 or IAI_RS0117380 or IAI_RS0101090
   MetaNetX MNXR35619

11. Acylcoa Hydrolase, Cis, Cis-11, 14-Eicosadienoyl Coenzyme A
   cis,cis-11,14-eicosadienoyl-CoA + H2O → CoA + Cis,Cis-11,14-Eicosadienoic Acid + H+  (cytoplasm)
   Genes: WP_009876912.1 or IAI_RS0120720 or IAI_RS0114700 or WP_007182551.1

12. (13Z,16Z)-Docosadi-13,16-enoyl-CoA hydrolase
   (13Z,16Z)-Docosadi-13,16-enoyl-CoA + H2O ⇌ CoA + 13,16-Docosadienoic acid + 2 H+  (cytoplasm)
   Genes: WP_007182551.1 or IAI_RS0120720 or IAI_RS0114700 or WP_009876912.1

13. fatty-acyl-ACP hydrolase, EC 3.1.2.21
   H2O + Octanoyl-ACP (n-C8:0ACP) → acyl carrier protein + H+ + octanoate (n-C8:0)  (cytoplasm)
   Genes: WP_007182551.1 or WP_009876912.1 or IAI_RS0114700 or IAI_RS0120720
   MetaNetX MNXR82687

14. Acetyl Coenzyme A Acp Transacylase, EC 2.3.1.38
   acyl carrier protein + Acetyl-CoA ⇌ Acetyl-ACP + CoA  (cytoplasm)
   Genes: ((IAI_RS0117365 or IAI_RS0129635) and (IAI_RS0119300 or IAI_RS0119045)) or WP_024082598.1 or WP_017149259.1
   MetaNetX MNXR35617

15. fatty-acyl-ACP hydrolase
   Decanoyl-ACP (n-C10:0ACP) + H2O ⇌ acyl carrier protein + caprate + H+  (cytoplasm)
   Genes: WP_009876912.1 or IAI_RS0114700 or IAI_RS0120720 or WP_007182551.1

16. fatty-acid-CoA thioesterase (hexadecanoate), EC 3.1.2.2, 3.1.2.22
   H2O + Palmitoyl-CoA (n-C16:0CoA) → CoA + H+ + Hexadecanoate (n-C16:0)  (cytoplasm)
   Genes: WP_019727053.1
   Rhea 16648; KEGG R01274; MetaNetX MNXR99131

17. fatty-acid-CoA thioesterase (octadecanoate), EC 3.1.2.2
   H2O + Stearoyl-CoA (n-C18:0CoA) → CoA + H+ + octadecanoate (n-C18:0)  (cytoplasm)
   Genes: WP_019727053.1
   Rhea 30142; KEGG R08174; MetaNetX MNXR99133

18. fatty-acid-CoA thioesterase (octadecenoate)
   H2O + Octadecenoyl-CoA (n-C18:1CoA) → CoA + H+ + octadecenoate (n-C18:1)  (cytoplasm)
   Genes: WP_019727053.1
   MetaNetX MNXR99134

19. (R)-10-Hydroxystearate 10-hydro-lyase
   (R)-10-Hydroxystearate ⇌ H2O + octadecenoate (n-C18:1)  (cytoplasm)
   Genes: IAI_RS0116975 or WP_003090995.1

20. (3S)-3-Hydroxyacyl-CoA:NAD+ oxidoreductase
   (S)-3-Hydroxyacyl-CoA + NAD+ ⇌ 3-Oxoacyl-CoA + H+ + NADH  (cytoplasm)
   Genes: IAI_RS0113880 or IAI_RS0108500 or IAI_RS0109060 or WP_003457758.1 or WP_003123194.1 or IAI_RS0129710 or WP_003102518.1 or IAI_RS0130735 or WP_019726071.1 or IAI_RS0117615 or WP_003100703.1 or WP_019726588.1

21. (S)-3-Hydroxybutanoyl-CoA:NADP+ oxidoreductase
   3-Hydroxybutanoyl-CoA + NADP+ ⇌ Acetoacetyl-CoA + 2 H+ + NADPH  (cytoplasm)
   Genes: IAI_RS0108500 or IAI_RS0130735

22. Palmitoyl Coenzyme A Hydrolase, EC 3.1.2.2
   H2O + alpha-Linolenoyl-CoA → CoA + H+ + alpha-linolenate  (cytoplasm)
   Genes: WP_019727053.1

23. Palmitoyl Coenzyme A Hydrolase, EC 3.1.2.2
   H2O + timnodonyl coenzyme A → CoA + H+ + timnodonic acid C20:5, n-3  (cytoplasm)
   Genes: WP_019727053.1

24. Palmitoyl Coenzyme A Hydrolase, EC 3.1.2.2
   clupanodonyl CoA + H2O → clupanodonic acid + CoA + H+  (cytoplasm)
   Genes: WP_009876912.1 or IAI_RS0114700 or IAI_RS0120720 or WP_007182551.1

25. Palmitoyl Coenzyme A Hydrolase, EC 3.1.2.2
   cervonyl coenzyme A + H2O → CoA + cervonic acid, C22:6 n-3 + H+  (cytoplasm)
   Genes: WP_019727053.1

26. Palmitoyl Coenzyme A Hydrolase, EC 3.1.2.2
   11Z,14Z,17Z-Eicosatrienoyl Coenzyme A + H2O → 11,14,17-Eicosatrienoic acid + CoA + H+  (cytoplasm)
   Genes: WP_007182551.1 or IAI_RS0114700 or IAI_RS0120720 or WP_009876912.1

27. Palmitoyl Coenzyme A Hydrolase, EC 3.1.2.2
   H2O + linoleic coenzyme A → CoA + H+ + linoleate  (cytoplasm)
   Genes: WP_019727053.1

28. Palmitoyl Coenzyme A Hydrolase, EC 3.1.2.2
   H2O + gamma-linolenoyl-CoA(4-) → CoA + H+ + gamma-linolenate  (cytoplasm)
   Genes: WP_019727053.1

29. Palmitoyl Coenzyme A Hydrolase, EC 3.1.2.2
   dihomo-gamma-linolenyl coenzyme A + H2O → CoA + dihomo-gamma-linolenic acid (n-6) + H+  (cytoplasm)
   Genes: WP_019727053.1

30. Palmitoyl Coenzyme A Hydrolase, EC 3.1.2.2
   arachidonoyl-CoA(4-) + H2O → arachidonate + CoA + H+  (cytoplasm)
   Genes: WP_019727053.1

31. Palmitoyl Coenzyme A Hydrolase, EC 3.1.2.2
   adrenyl coenzyme A + H2O → adrenic acid + CoA + H+  (cytoplasm)
   Genes: WP_007182551.1 or IAI_RS0120720 or IAI_RS0114700 or WP_009876912.1

32. Palmitoyl-CoA:retinol O-acyltransferase
   O2 + Palmitoyl-CoA (n-C16:0CoA) + All-trans-Retinol → Retinyl Palmitate + CoA + H2O  (cytoplasm)
   Genes: IAI_RS0104345 or WP_003114221.1

33. (5-Glutamyl)-Peptide:Amino-Acid 5-Glutamyltransferase Arachidonic Acid Metabolism, EC 3.4.19.14
   H2O + leukotriene C4(2-) ⇌ L-glutamate + Leukotriene D4  (cytoplasm)
   Genes: WP_019726675.1 or WP_003104844.1
   MetaNetX MNXR100134

Genes: IAI_RS0109055, IAI_RS0117235, IAI_RS0113875, IAI_RS0110475, IAI_RS0117610, WP_003113978.1, IAI_RS0122235, IAI_RS0119945, IAI_RS0127580, IAI_RS0120525, WP_003119369.1, WP_003102299.1, WP_003121716.1, IAI_RS0105305, WP_003132617.1, WP_003084064.1, WP_019726929.1, WP_003087747.1, WP_003113441.1, IAI_RS0111300, IAI_RS0102530, IAI_RS0102525, IAI_RS0117365, IAI_RS0129635, IAI_RS0119300, IAI_RS0119045, WP_024082598.1, WP_017149259.1, WP_009876912.1, IAI_RS0120720, IAI_RS0114700, WP_007182551.1, IAI_RS0130735, WP_019727053.1, IAI_RS0113880, IAI_RS0108500, IAI_RS0109060, WP_003457758.1, WP_003123194.1, IAI_RS0129710, WP_003102518.1, WP_019726071.1, IAI_RS0117615, WP_003100703.1, WP_019726588.1, IAI_RS0116975, WP_003090995.1, WP_003104134.1, IAI_RS0117380, IAI_RS0101090, IAI_RS0104345, WP_003114221.1, WP_019726675.1, WP_003104844.1

Subsystem: Fatty acid oxidation